One subsystem of AGORA2 Neisseria mucosa ATCC 25996, a genome-scale metabolic model of Neisseria mucosa ATCC 25996, version 2.01: 4 reactions and 5 genes.
Reactions are grouped by the subsystem they have in other AGORA2 strains.

1. Acetyl Coenzyme A Carboxylase, EC 6.4.1.2
   Acetyl-CoA + ATP + Bicarbonate → ADP + H+ + Malonyl-CoA + phosphate  (cytoplasm)
   Genes: 546266.6.peg.798
   Rhea 11311; KEGG R00742; MetaNetX MNXR95219

2. Malonyl Coenzyme A-Acp Transacylase, EC 2.3.1.85
   acyl carrier protein + Malonyl-CoA ⇌ CoA + Malonyl-[acyl-carrier protein]  (cytoplasm)
   Genes: 546266.6.peg.798
   MetaNetX MNXR35619

3. fatty-acyl-ACP hydrolase, EC 3.1.2.21
   H2O + Octanoyl-ACP (n-C8:0ACP) → acyl carrier protein + H+ + octanoate (n-C8:0)  (cytoplasm)
   Genes: g.2185.peg.307 or g.2185.peg.2553
   MetaNetX MNXR82687

4. Acetyl Coenzyme A Acp Transacylase, EC 2.3.1.38
   acyl carrier protein + Acetyl-CoA ⇌ Acetyl-ACP + CoA  (cytoplasm)
   Genes: g.2185.peg.571 and g.2185.peg.1064
   MetaNetX MNXR35617

Genes: 546266.6.peg.798, g.2185.peg.571, g.2185.peg.1064, g.2185.peg.307, g.2185.peg.2553

Subsystem: Fatty acid oxidation